Carnitine shuttle (mitochondrial) in Homo sapiens (part 2 of 2)
Subsystem of ecModel (SysBioChalmers/EnzymeConstrained_humanModels), a genome-scale metabolic model of Homo sapiens. It holds 425 reactions and 5 genes.

209. (No1)
   7.215e-06 prot_P43155 [extracellular] + pmet_HMR_2735 [mitochondria] => (11Z,14Z,17Z)-eicosatrienoylcarnitine [mitochondria] + CoA [mitochondria]
   Genes: CRAT

210. (reversible) (arm)
   (11Z,14Z,17Z)-eicosatrienoylcarnitine + CoA => pmet_HMR_2735_REV  (mitochondria)
   Genes: CRAT or CPT2

211. (reversible) (No1)
   7.215e-06 prot_P43155 [extracellular] + pmet_HMR_2735_REV [mitochondria] => (11Z,14Z,17Z)-eicosatrienoyl-CoA [mitochondria] + L-carnitine [mitochondria]
   Genes: CRAT

212. (arm)
   13,16,19-docosatrienoyl-CoA + L-carnitine => pmet_HMR_2738  (mitochondria)
   Genes: CRAT or CPT2

213. (No1)
   7.215e-06 prot_P43155 [extracellular] + pmet_HMR_2738 [mitochondria] => 13,16,19-docosatrienoylcarnitine [mitochondria] + CoA [mitochondria]
   Genes: CRAT

214. (reversible) (arm)
   13,16,19-docosatrienoylcarnitine + CoA => pmet_HMR_2738_REV  (mitochondria)
   Genes: CRAT or CPT2

215. (reversible) (No1)
   7.215e-06 prot_P43155 [extracellular] + pmet_HMR_2738_REV [mitochondria] => 13,16,19-docosatrienoyl-CoA [mitochondria] + L-carnitine [mitochondria]
   Genes: CRAT

216. (arm)
   10,13,16,19-docosatetraenoyl-CoA + L-carnitine => pmet_HMR_2741  (mitochondria)
   Genes: CRAT or CPT2

217. (No1)
   7.215e-06 prot_P43155 [extracellular] + pmet_HMR_2741 [mitochondria] => 10,13,16,19-docosatetraenoylcarnitine [mitochondria] + CoA [mitochondria]
   Genes: CRAT

218. (reversible) (arm)
   10,13,16,19-docosatetraenoylcarnitine + CoA => pmet_HMR_2741_REV  (mitochondria)
   Genes: CRAT or CPT2

219. (reversible) (No1)
   7.215e-06 prot_P43155 [extracellular] + pmet_HMR_2741_REV [mitochondria] => 10,13,16,19-docosatetraenoyl-CoA [mitochondria] + L-carnitine [mitochondria]
   Genes: CRAT

220. (arm)
   (7Z,10Z,13Z,16Z)-docosatetraenoyl-CoA + L-carnitine => pmet_HMR_2761  (mitochondria)
   Genes: CRAT or CPT2

221. (No1)
   7.215e-06 prot_P43155 [extracellular] + pmet_HMR_2761 [mitochondria] => CoA [mitochondria] + ocosatetraenoylcarnitine [mitochondria]
   Genes: CRAT

222. (reversible) (arm)
   CoA + ocosatetraenoylcarnitine => pmet_HMR_2761_REV  (mitochondria)
   Genes: CRAT or CPT2

223. (reversible) (No1)
   7.215e-06 prot_P43155 [extracellular] + pmet_HMR_2761_REV [mitochondria] => (7Z,10Z,13Z,16Z)-docosatetraenoyl-CoA [mitochondria] + L-carnitine [mitochondria]
   Genes: CRAT

224. (arm)
   (4Z,7Z,10Z,13Z,16Z)-docosapentaenoyl-CoA + L-carnitine => pmet_HMR_2766  (mitochondria)
   Genes: CRAT or CPT2

225. (No1)
   7.215e-06 prot_P43155 [extracellular] + pmet_HMR_2766 [mitochondria] => (4Z,7Z,10Z,13Z,16Z)-docosapentaenoylcarnitine [mitochondria] + CoA [mitochondria]
   Genes: CRAT

226. (reversible) (arm)
   (4Z,7Z,10Z,13Z,16Z)-docosapentaenoylcarnitine + CoA => pmet_HMR_2766_REV  (mitochondria)
   Genes: CRAT or CPT2

227. (reversible) (No1)
   7.215e-06 prot_P43155 [extracellular] + pmet_HMR_2766_REV [mitochondria] => (4Z,7Z,10Z,13Z,16Z)-docosapentaenoyl-CoA [mitochondria] + L-carnitine [mitochondria]
   Genes: CRAT

228. (arm)
   (11Z,14Z)-eicosadienoyl-CoA + L-carnitine => pmet_HMR_2770  (mitochondria)
   Genes: CRAT or CPT2

229. (No1)
   7.215e-06 prot_P43155 [extracellular] + pmet_HMR_2770 [mitochondria] => CoA [mitochondria] + eicosadienoylcarnitine [mitochondria]
   Genes: CRAT

230. (reversible) (arm)
   CoA + eicosadienoylcarnitine => pmet_HMR_2770_REV  (mitochondria)
   Genes: CRAT or CPT2

231. (reversible) (No1)
   7.215e-06 prot_P43155 [extracellular] + pmet_HMR_2770_REV [mitochondria] => (11Z,14Z)-eicosadienoyl-CoA [mitochondria] + L-carnitine [mitochondria]
   Genes: CRAT

232. (arm)
   (13Z,16Z)-docosadienoyl-CoA + L-carnitine => pmet_HMR_2773  (mitochondria)
   Genes: CRAT or CPT2

233. (No1)
   7.215e-06 prot_P43155 [extracellular] + pmet_HMR_2773 [mitochondria] => (13Z,16Z)-docosadienoylcarnitine [mitochondria] + CoA [mitochondria] + H+ [mitochondria]
   Genes: CRAT

234. (reversible) (arm)
   (13Z,16Z)-docosadienoylcarnitine + CoA + H+ => pmet_HMR_2773_REV  (mitochondria)
   Genes: CRAT or CPT2

235. (reversible) (No1)
   7.215e-06 prot_P43155 [extracellular] + pmet_HMR_2773_REV [mitochondria] => (13Z,16Z)-docosadienoyl-CoA [mitochondria] + L-carnitine [mitochondria]
   Genes: CRAT

236. (arm)
   10,13,16-docosatrienoyl-CoA + L-carnitine => pmet_HMR_2776  (mitochondria)
   Genes: CRAT or CPT2

237. (No1)
   7.215e-06 prot_P43155 [extracellular] + pmet_HMR_2776 [mitochondria] => 10,13,16-docosatrienoylcarnitine [mitochondria] + CoA [mitochondria]
   Genes: CRAT

238. (reversible) (arm)
   10,13,16-docosatrienoylcarnitine + CoA => pmet_HMR_2776_REV  (mitochondria)
   Genes: CRAT or CPT2

239. (reversible) (No1)
   7.215e-06 prot_P43155 [extracellular] + pmet_HMR_2776_REV [mitochondria] => 10,13,16-docosatrienoyl-CoA [mitochondria] + L-carnitine [mitochondria]
   Genes: CRAT

240. (reversible) (arm)
   butyryl-CoA + L-carnitine => pmet_HMR_0161_REV  (mitochondria)
   Genes: CRAT or CPT2

241. (reversible) (No1)
   7.215e-06 prot_P43155 [extracellular] + pmet_HMR_0161_REV [mitochondria] => CoA [mitochondria] + O-butanoylcarnitine [mitochondria]
   Genes: CRAT

242. (arm)
   CoA + O-butanoylcarnitine => pmet_HMR_0161  (mitochondria)
   Genes: CRAT or CPT2

243. (No1)
   pmet_HMR_0161 [mitochondria] + 7.215e-06 prot_P43155 [extracellular] => butyryl-CoA [mitochondria] + L-carnitine [mitochondria]
   Genes: CRAT

244. (reversible) (No1)
   L-carnitine [mitochondria] + octanoyl-CoA [mitochondria] + 0.00075689 prot_Q9UKG9 [extracellular] => CoA [mitochondria] + L-octanoylcarnitine [mitochondria]
   Genes: CROT

245. (reversible)
   L-carnitine [cytosol] + L-octanoylcarnitine [mitochondria] => L-carnitine [mitochondria] + L-octanoylcarnitine [cytosol]
   Genes: SLC25A20

246. (reversible) (arm)
   acetyl-CoA + L-carnitine => pmet_HMR_2593_REV  (mitochondria)
   Genes: CRAT or CPT2

247. (reversible) (No1)
   7.215e-06 prot_P43155 [extracellular] + pmet_HMR_2593_REV [mitochondria] => CoA [mitochondria] + O-acetylcarnitine [mitochondria]
   Genes: CRAT

248. (arm)
   CoA + O-acetylcarnitine => pmet_HMR_2593  (mitochondria)
   Genes: CRAT or CPT2

249. (No1)
   7.215e-06 prot_P43155 [extracellular] + pmet_HMR_2593 [mitochondria] => acetyl-CoA [mitochondria] + L-carnitine [mitochondria]
   Genes: CRAT

250. (reversible) (arm)
   L-carnitine + propanoyl-CoA => pmet_HMR_2598_REV  (mitochondria)
   Genes: CRAT or CPT2

251. (reversible) (No1)
   7.215e-06 prot_P43155 [extracellular] + pmet_HMR_2598_REV [mitochondria] => CoA [mitochondria] + O-propanoylcarnitine [mitochondria]
   Genes: CRAT

252. (arm)
   CoA + O-propanoylcarnitine => pmet_HMR_2598  (mitochondria)
   Genes: CRAT or CPT2

253. (No1)
   7.215e-06 prot_P43155 [extracellular] + pmet_HMR_2598 [mitochondria] => L-carnitine [mitochondria] + propanoyl-CoA [mitochondria]
   Genes: CRAT

254. (reversible) (arm)
   L-carnitine + malonyl-CoA => pmet_HMR_2601_REV  (mitochondria)
   Genes: CRAT or CPT2

255. (reversible) (No1)
   7.215e-06 prot_P43155 [extracellular] + pmet_HMR_2601_REV [mitochondria] => CoA [mitochondria] + malonyl-carnitin [mitochondria]
   Genes: CRAT

256. (arm)
   CoA + malonyl-carnitin => pmet_HMR_2601  (mitochondria)
   Genes: CRAT or CPT2

257. (No1)
   7.215e-06 prot_P43155 [extracellular] + pmet_HMR_2601 [mitochondria] => L-carnitine [mitochondria] + malonyl-CoA [mitochondria]
   Genes: CRAT

258. (reversible) (arm)
   L-carnitine + tridecanoyl-CoA => pmet_HMR_2607_REV  (mitochondria)
   Genes: CRAT or CPT2

259. (reversible) (No1)
   7.215e-06 prot_P43155 [extracellular] + pmet_HMR_2607_REV [mitochondria] => CoA [mitochondria] + tridecanoylcarnitine [mitochondria]
   Genes: CRAT

260. (arm)
   CoA + tridecanoylcarnitine => pmet_HMR_2607  (mitochondria)
   Genes: CRAT or CPT2

261. (No1)
   7.215e-06 prot_P43155 [extracellular] + pmet_HMR_2607 [mitochondria] => L-carnitine [mitochondria] + tridecanoyl-CoA [mitochondria]
   Genes: CRAT

262. (reversible) (arm)
   L-carnitine + myristoyl-CoA => pmet_HMR_2610_REV  (mitochondria)
   Genes: CRAT or CPT2

263. (reversible) (No1)
   7.215e-06 prot_P43155 [extracellular] + pmet_HMR_2610_REV [mitochondria] => CoA [mitochondria] + tetradecanoylcarnitine [mitochondria]
   Genes: CRAT

264. (arm)
   CoA + tetradecanoylcarnitine => pmet_HMR_2610  (mitochondria)
   Genes: CRAT or CPT2

265. (No1)
   7.215e-06 prot_P43155 [extracellular] + pmet_HMR_2610 [mitochondria] => L-carnitine [mitochondria] + myristoyl-CoA [mitochondria]
   Genes: CRAT

266. (reversible) (arm)
   L-carnitine + pentadecanoyl-CoA => pmet_HMR_2625_REV  (mitochondria)
   Genes: CRAT or CPT2

267. (reversible) (No1)
   7.215e-06 prot_P43155 [extracellular] + pmet_HMR_2625_REV [mitochondria] => CoA [mitochondria] + pentadecanoylcarnitine [mitochondria]
   Genes: CRAT

268. (arm)
   CoA + pentadecanoylcarnitine => pmet_HMR_2625  (mitochondria)
   Genes: CRAT or CPT2

269. (No1)
   7.215e-06 prot_P43155 [extracellular] + pmet_HMR_2625 [mitochondria] => L-carnitine [mitochondria] + pentadecanoyl-CoA [mitochondria]
   Genes: CRAT

270. (reversible) (arm)
   L-carnitine + palmitoyl-CoA => pmet_HMR_2630_REV  (mitochondria)
   Genes: CRAT or CPT2

271. (reversible) (No1)
   7.215e-06 prot_P43155 [extracellular] + pmet_HMR_2630_REV [mitochondria] => CoA [mitochondria] + L-palmitoylcarnitine [mitochondria]
   Genes: CRAT

272. (arm)
   CoA + L-palmitoylcarnitine => pmet_HMR_2630  (mitochondria)
   Genes: CRAT or CPT2

273. (No1)
   7.215e-06 prot_P43155 [extracellular] + pmet_HMR_2630 [mitochondria] => L-carnitine [mitochondria] + palmitoyl-CoA [mitochondria]
   Genes: CRAT

274. (reversible) (arm)
   L-carnitine + palmitoleoyl-CoA => pmet_HMR_2640_REV  (mitochondria)
   Genes: CRAT or CPT2

275. (reversible) (No1)
   7.215e-06 prot_P43155 [extracellular] + pmet_HMR_2640_REV [mitochondria] => CoA [mitochondria] + palmitoleoyl-carnitine [mitochondria]
   Genes: CRAT

276. (arm)
   CoA + palmitoleoyl-carnitine => pmet_HMR_2640  (mitochondria)
   Genes: CRAT or CPT2

277. (No1)
   7.215e-06 prot_P43155 [extracellular] + pmet_HMR_2640 [mitochondria] => L-carnitine [mitochondria] + palmitoleoyl-CoA [mitochondria]
   Genes: CRAT

278. (reversible) (arm)
   L-carnitine + stearoyl-CoA => pmet_HMR_2656_REV  (mitochondria)
   Genes: CRAT or CPT2

279. (reversible) (No1)
   7.215e-06 prot_P43155 [extracellular] + pmet_HMR_2656_REV [mitochondria] => CoA [mitochondria] + stearoylcarnitine [mitochondria]
   Genes: CRAT

280. (arm)
   CoA + stearoylcarnitine => pmet_HMR_2656  (mitochondria)
   Genes: CRAT or CPT2

281. (No1)
   7.215e-06 prot_P43155 [extracellular] + pmet_HMR_2656 [mitochondria] => L-carnitine [mitochondria] + stearoyl-CoA [mitochondria]
   Genes: CRAT

282. (reversible) (arm)
   cis-vaccenoyl-CoA + L-carnitine => pmet_HMR_2662_REV  (mitochondria)
   Genes: CRAT or CPT2

283. (reversible) (No1)
   7.215e-06 prot_P43155 [extracellular] + pmet_HMR_2662_REV [mitochondria] => CoA [mitochondria] + octadecenoylcarnitine(7) [mitochondria]
   Genes: CRAT

284. (arm)
   CoA + octadecenoylcarnitine(7) => pmet_HMR_2662  (mitochondria)
   Genes: CRAT or CPT2

285. (No1)
   7.215e-06 prot_P43155 [extracellular] + pmet_HMR_2662 [mitochondria] => cis-vaccenoyl-CoA [mitochondria] + L-carnitine [mitochondria]
   Genes: CRAT

286. (reversible) (arm)
   L-carnitine + oleoyl-CoA => pmet_HMR_2665_REV  (mitochondria)
   Genes: CRAT or CPT2

287. (reversible) (No1)
   7.215e-06 prot_P43155 [extracellular] + pmet_HMR_2665_REV [mitochondria] => CoA [mitochondria] + L-oleoylcarnitine [mitochondria]
   Genes: CRAT

288. (arm)
   CoA + L-oleoylcarnitine => pmet_HMR_2665  (mitochondria)
   Genes: CRAT or CPT2

289. (No1)
   7.215e-06 prot_P43155 [extracellular] + pmet_HMR_2665 [mitochondria] => L-carnitine [mitochondria] + oleoyl-CoA [mitochondria]
   Genes: CRAT

290. (reversible) (arm)
   L-carnitine + nonadecanoyl-CoA => pmet_HMR_2677_REV  (mitochondria)
   Genes: CRAT or CPT2

291. (reversible) (No1)
   7.215e-06 prot_P43155 [extracellular] + pmet_HMR_2677_REV [mitochondria] => CoA [mitochondria] + nonadecanoylcarnitine [mitochondria]
   Genes: CRAT

292. (arm)
   CoA + nonadecanoylcarnitine => pmet_HMR_2677  (mitochondria)
   Genes: CRAT or CPT2

293. (No1)
   7.215e-06 prot_P43155 [extracellular] + pmet_HMR_2677 [mitochondria] => L-carnitine [mitochondria] + nonadecanoyl-CoA [mitochondria]
   Genes: CRAT

294. (reversible) (arm)
   eicosanoyl-CoA + L-carnitine => pmet_HMR_2680_REV  (mitochondria)
   Genes: CRAT or CPT2

295. (reversible) (No1)
   7.215e-06 prot_P43155 [extracellular] + pmet_HMR_2680_REV [mitochondria] => CoA [mitochondria] + eicosanoylcarnitine [mitochondria]
   Genes: CRAT

296. (arm)
   CoA + eicosanoylcarnitine => pmet_HMR_2680  (mitochondria)
   Genes: CRAT or CPT2

297. (No1)
   7.215e-06 prot_P43155 [extracellular] + pmet_HMR_2680 [mitochondria] => eicosanoyl-CoA [mitochondria] + L-carnitine [mitochondria]
   Genes: CRAT

298. (reversible) (arm)
   heneicosanoyl-CoA + L-carnitine => pmet_HMR_2701_REV  (mitochondria)
   Genes: CRAT or CPT2

299. (reversible) (No1)
   7.215e-06 prot_P43155 [extracellular] + pmet_HMR_2701_REV [mitochondria] => CoA [mitochondria] + heneicosanoylcarnitine [mitochondria]
   Genes: CRAT

300. (arm)
   CoA + heneicosanoylcarnitine => pmet_HMR_2701  (mitochondria)
   Genes: CRAT or CPT2

301. (No1)
   7.215e-06 prot_P43155 [extracellular] + pmet_HMR_2701 [mitochondria] => heneicosanoyl-CoA [mitochondria] + L-carnitine [mitochondria]
   Genes: CRAT

302. (reversible) (arm)
   docosanoyl-CoA + L-carnitine => pmet_HMR_2704_REV  (mitochondria)
   Genes: CRAT or CPT2

303. (reversible) (No1)
   7.215e-06 prot_P43155 [extracellular] + pmet_HMR_2704_REV [mitochondria] => CoA [mitochondria] + docosanoylcarnitine [mitochondria]
   Genes: CRAT

304. (arm)
   CoA + docosanoylcarnitine => pmet_HMR_2704  (mitochondria)
   Genes: CRAT or CPT2

305. (No1)
   7.215e-06 prot_P43155 [extracellular] + pmet_HMR_2704 [mitochondria] => docosanoyl-CoA [mitochondria] + L-carnitine [mitochondria]
   Genes: CRAT

306. (reversible) (arm)
   L-carnitine + linolenoyl-CoA => pmet_HMR_2713_REV  (mitochondria)
   Genes: CRAT or CPT2

307. (reversible) (No1)
   7.215e-06 prot_P43155 [extracellular] + pmet_HMR_2713_REV [mitochondria] => CoA [mitochondria] + octadecatrienoylcarnitine [mitochondria]
   Genes: CRAT

308. (arm)
   CoA + octadecatrienoylcarnitine => pmet_HMR_2713  (mitochondria)
   Genes: CRAT or CPT2

309. (No1)
   7.215e-06 prot_P43155 [extracellular] + pmet_HMR_2713 [mitochondria] => L-carnitine [mitochondria] + linolenoyl-CoA [mitochondria]
   Genes: CRAT

310. (reversible) (arm)
   gamma-linolenoyl-CoA + L-carnitine => pmet_HMR_2750_REV  (mitochondria)
   Genes: CRAT or CPT2

311. (reversible) (No1)
   7.215e-06 prot_P43155 [extracellular] + pmet_HMR_2750_REV [mitochondria] => CoA [mitochondria] + gamma-linolenoylcarnitine [mitochondria]
   Genes: CRAT

312. (arm)
   CoA + gamma-linolenoylcarnitine => pmet_HMR_2750  (mitochondria)
   Genes: CRAT or CPT2

313. (No1)
   7.215e-06 prot_P43155 [extracellular] + pmet_HMR_2750 [mitochondria] => gamma-linolenoyl-CoA [mitochondria] + L-carnitine [mitochondria]
   Genes: CRAT

314. (reversible) (arm)
   dihomo-gamma-linolenoyl-CoA + L-carnitine => pmet_HMR_2754_REV  (mitochondria)
   Genes: CRAT or CPT2

315. (reversible) (No1)
   7.215e-06 prot_P43155 [extracellular] + pmet_HMR_2754_REV [mitochondria] => CoA [mitochondria] + eicosatrienoylcarnitine [mitochondria]
   Genes: CRAT

316. (arm)
   CoA + eicosatrienoylcarnitine => pmet_HMR_2754  (mitochondria)
   Genes: CRAT or CPT2

317. (No1)
   7.215e-06 prot_P43155 [extracellular] + pmet_HMR_2754 [mitochondria] => dihomo-gamma-linolenoyl-CoA [mitochondria] + L-carnitine [mitochondria]
   Genes: CRAT

318. (reversible) (arm)
   arachidonyl-CoA + L-carnitine => pmet_HMR_2758_REV  (mitochondria)
   Genes: CRAT or CPT2

319. (reversible) (No1)
   7.215e-06 prot_P43155 [extracellular] + pmet_HMR_2758_REV [mitochondria] => arachidonyl-carnitine [mitochondria] + CoA [mitochondria]
   Genes: CRAT

320. (arm)
   arachidonyl-carnitine + CoA => pmet_HMR_2758  (mitochondria)
   Genes: CRAT or CPT2

321. (No1)
   7.215e-06 prot_P43155 [extracellular] + pmet_HMR_2758 [mitochondria] => arachidonyl-CoA [mitochondria] + L-carnitine [mitochondria]
   Genes: CRAT

322. (No2)
   0.0057438 prot_P23786 [extracellular] + pmet_HMR_2758 [mitochondria] => arachidonyl-CoA [mitochondria] + L-carnitine [mitochondria]
   Genes: CPT2

323. (reversible) (No2)
   0.0057438 prot_P23786 [extracellular] + pmet_HMR_2758_REV [mitochondria] => arachidonyl-carnitine [mitochondria] + CoA [mitochondria]
   Genes: CPT2

324. (No2)
   0.0057438 prot_P23786 [extracellular] + pmet_HMR_2754 [mitochondria] => dihomo-gamma-linolenoyl-CoA [mitochondria] + L-carnitine [mitochondria]
   Genes: CPT2

325. (reversible) (No2)
   0.0057438 prot_P23786 [extracellular] + pmet_HMR_2754_REV [mitochondria] => CoA [mitochondria] + eicosatrienoylcarnitine [mitochondria]
   Genes: CPT2

326. (No2)
   0.0057438 prot_P23786 [extracellular] + pmet_HMR_2750 [mitochondria] => gamma-linolenoyl-CoA [mitochondria] + L-carnitine [mitochondria]
   Genes: CPT2

327. (reversible) (No2)
   0.0057438 prot_P23786 [extracellular] + pmet_HMR_2750_REV [mitochondria] => CoA [mitochondria] + gamma-linolenoylcarnitine [mitochondria]
   Genes: CPT2

328. (No2)
   0.0057438 prot_P23786 [extracellular] + pmet_HMR_2713 [mitochondria] => L-carnitine [mitochondria] + linolenoyl-CoA [mitochondria]
   Genes: CPT2

329. (reversible) (No2)
   0.0057438 prot_P23786 [extracellular] + pmet_HMR_2713_REV [mitochondria] => CoA [mitochondria] + octadecatrienoylcarnitine [mitochondria]
   Genes: CPT2

330. (No2)
   0.0057438 prot_P23786 [extracellular] + pmet_HMR_2704 [mitochondria] => docosanoyl-CoA [mitochondria] + L-carnitine [mitochondria]
   Genes: CPT2

331. (reversible) (No2)
   0.0057438 prot_P23786 [extracellular] + pmet_HMR_2704_REV [mitochondria] => CoA [mitochondria] + docosanoylcarnitine [mitochondria]
   Genes: CPT2

332. (No2)
   0.0057438 prot_P23786 [extracellular] + pmet_HMR_2701 [mitochondria] => heneicosanoyl-CoA [mitochondria] + L-carnitine [mitochondria]
   Genes: CPT2

333. (reversible) (No2)
   0.0057438 prot_P23786 [extracellular] + pmet_HMR_2701_REV [mitochondria] => CoA [mitochondria] + heneicosanoylcarnitine [mitochondria]
   Genes: CPT2

334. (No2)
   0.0057438 prot_P23786 [extracellular] + pmet_HMR_2680 [mitochondria] => eicosanoyl-CoA [mitochondria] + L-carnitine [mitochondria]
   Genes: CPT2

335. (reversible) (No2)
   0.0057438 prot_P23786 [extracellular] + pmet_HMR_2680_REV [mitochondria] => CoA [mitochondria] + eicosanoylcarnitine [mitochondria]
   Genes: CPT2

336. (No2)
   0.0057438 prot_P23786 [extracellular] + pmet_HMR_2677 [mitochondria] => L-carnitine [mitochondria] + nonadecanoyl-CoA [mitochondria]
   Genes: CPT2

337. (reversible) (No2)
   0.0057438 prot_P23786 [extracellular] + pmet_HMR_2677_REV [mitochondria] => CoA [mitochondria] + nonadecanoylcarnitine [mitochondria]
   Genes: CPT2

338. (No2)
   0.0057438 prot_P23786 [extracellular] + pmet_HMR_2665 [mitochondria] => L-carnitine [mitochondria] + oleoyl-CoA [mitochondria]
   Genes: CPT2

339. (reversible) (No2)
   0.0057438 prot_P23786 [extracellular] + pmet_HMR_2665_REV [mitochondria] => CoA [mitochondria] + L-oleoylcarnitine [mitochondria]
   Genes: CPT2

340. (No2)
   0.0057438 prot_P23786 [extracellular] + pmet_HMR_2662 [mitochondria] => cis-vaccenoyl-CoA [mitochondria] + L-carnitine [mitochondria]
   Genes: CPT2

341. (reversible) (No2)
   0.0057438 prot_P23786 [extracellular] + pmet_HMR_2662_REV [mitochondria] => CoA [mitochondria] + octadecenoylcarnitine(7) [mitochondria]
   Genes: CPT2

342. (No2)
   0.0057438 prot_P23786 [extracellular] + pmet_HMR_2656 [mitochondria] => L-carnitine [mitochondria] + stearoyl-CoA [mitochondria]
   Genes: CPT2

343. (reversible) (No2)
   0.0057438 prot_P23786 [extracellular] + pmet_HMR_2656_REV [mitochondria] => CoA [mitochondria] + stearoylcarnitine [mitochondria]
   Genes: CPT2

344. (No2)
   0.0057438 prot_P23786 [extracellular] + pmet_HMR_2640 [mitochondria] => L-carnitine [mitochondria] + palmitoleoyl-CoA [mitochondria]
   Genes: CPT2

345. (reversible) (No2)
   0.0057438 prot_P23786 [extracellular] + pmet_HMR_2640_REV [mitochondria] => CoA [mitochondria] + palmitoleoyl-carnitine [mitochondria]
   Genes: CPT2

346. (No2)
   0.0057438 prot_P23786 [extracellular] + pmet_HMR_2630 [mitochondria] => L-carnitine [mitochondria] + palmitoyl-CoA [mitochondria]
   Genes: CPT2

347. (reversible) (No2)
   0.0057438 prot_P23786 [extracellular] + pmet_HMR_2630_REV [mitochondria] => CoA [mitochondria] + L-palmitoylcarnitine [mitochondria]
   Genes: CPT2

348. (No2)
   0.0057438 prot_P23786 [extracellular] + pmet_HMR_2625 [mitochondria] => L-carnitine [mitochondria] + pentadecanoyl-CoA [mitochondria]
   Genes: CPT2

349. (reversible) (No2)
   0.0057438 prot_P23786 [extracellular] + pmet_HMR_2625_REV [mitochondria] => CoA [mitochondria] + pentadecanoylcarnitine [mitochondria]
   Genes: CPT2

350. (No2)
   0.0057438 prot_P23786 [extracellular] + pmet_HMR_2610 [mitochondria] => L-carnitine [mitochondria] + myristoyl-CoA [mitochondria]
   Genes: CPT2

351. (reversible) (No2)
   0.0057438 prot_P23786 [extracellular] + pmet_HMR_2610_REV [mitochondria] => CoA [mitochondria] + tetradecanoylcarnitine [mitochondria]
   Genes: CPT2

352. (No2)
   0.0057438 prot_P23786 [extracellular] + pmet_HMR_2607 [mitochondria] => L-carnitine [mitochondria] + tridecanoyl-CoA [mitochondria]
   Genes: CPT2

353. (reversible) (No2)
   0.0057438 prot_P23786 [extracellular] + pmet_HMR_2607_REV [mitochondria] => CoA [mitochondria] + tridecanoylcarnitine [mitochondria]
   Genes: CPT2

354. (No2)
   0.0057438 prot_P23786 [extracellular] + pmet_HMR_2601 [mitochondria] => L-carnitine [mitochondria] + malonyl-CoA [mitochondria]
   Genes: CPT2

355. (reversible) (No2)
   0.0057438 prot_P23786 [extracellular] + pmet_HMR_2601_REV [mitochondria] => CoA [mitochondria] + malonyl-carnitin [mitochondria]
   Genes: CPT2

356. (No2)
   0.0057438 prot_P23786 [extracellular] + pmet_HMR_2598 [mitochondria] => L-carnitine [mitochondria] + propanoyl-CoA [mitochondria]
   Genes: CPT2

357. (reversible) (No2)
   0.0057438 prot_P23786 [extracellular] + pmet_HMR_2598_REV [mitochondria] => CoA [mitochondria] + O-propanoylcarnitine [mitochondria]
   Genes: CPT2

358. (No2)
   0.0057438 prot_P23786 [extracellular] + pmet_HMR_2593 [mitochondria] => acetyl-CoA [mitochondria] + L-carnitine [mitochondria]
   Genes: CPT2

359. (reversible) (No2)
   0.0057438 prot_P23786 [extracellular] + pmet_HMR_2593_REV [mitochondria] => CoA [mitochondria] + O-acetylcarnitine [mitochondria]
   Genes: CPT2

360. (No1)
   CoA [mitochondria] + L-octanoylcarnitine [mitochondria] + 0.00075689 prot_Q9UKG9 [extracellular] => L-carnitine [mitochondria] + octanoyl-CoA [mitochondria]
   Genes: CROT

361. (No2)
   pmet_HMR_0161 [mitochondria] + 0.0057438 prot_P23786 [extracellular] => butyryl-CoA [mitochondria] + L-carnitine [mitochondria]
   Genes: CPT2

362. (reversible) (No2)
   0.0057438 prot_P23786 [extracellular] + pmet_HMR_0161_REV [mitochondria] => CoA [mitochondria] + O-butanoylcarnitine [mitochondria]
   Genes: CPT2

363. (reversible) (No2)
   0.0057438 prot_P23786 [extracellular] + pmet_HMR_2776_REV [mitochondria] => 10,13,16-docosatrienoyl-CoA [mitochondria] + L-carnitine [mitochondria]
   Genes: CPT2

364. (No2)
   0.0057438 prot_P23786 [extracellular] + pmet_HMR_2776 [mitochondria] => 10,13,16-docosatrienoylcarnitine [mitochondria] + CoA [mitochondria]
   Genes: CPT2

365. (reversible) (No2)
   0.0057438 prot_P23786 [extracellular] + pmet_HMR_2773_REV [mitochondria] => (13Z,16Z)-docosadienoyl-CoA [mitochondria] + L-carnitine [mitochondria]
   Genes: CPT2

366. (No2)
   0.0057438 prot_P23786 [extracellular] + pmet_HMR_2773 [mitochondria] => (13Z,16Z)-docosadienoylcarnitine [mitochondria] + CoA [mitochondria] + H+ [mitochondria]
   Genes: CPT2

367. (reversible) (No2)
   0.0057438 prot_P23786 [extracellular] + pmet_HMR_2770_REV [mitochondria] => (11Z,14Z)-eicosadienoyl-CoA [mitochondria] + L-carnitine [mitochondria]
   Genes: CPT2

368. (No2)
   0.0057438 prot_P23786 [extracellular] + pmet_HMR_2770 [mitochondria] => CoA [mitochondria] + eicosadienoylcarnitine [mitochondria]
   Genes: CPT2

369. (reversible) (No2)
   0.0057438 prot_P23786 [extracellular] + pmet_HMR_2766_REV [mitochondria] => (4Z,7Z,10Z,13Z,16Z)-docosapentaenoyl-CoA [mitochondria] + L-carnitine [mitochondria]
   Genes: CPT2

370. (No2)
   0.0057438 prot_P23786 [extracellular] + pmet_HMR_2766 [mitochondria] => (4Z,7Z,10Z,13Z,16Z)-docosapentaenoylcarnitine [mitochondria] + CoA [mitochondria]
   Genes: CPT2

371. (reversible) (No2)
   0.0057438 prot_P23786 [extracellular] + pmet_HMR_2761_REV [mitochondria] => (7Z,10Z,13Z,16Z)-docosatetraenoyl-CoA [mitochondria] + L-carnitine [mitochondria]
   Genes: CPT2

372. (No2)
   0.0057438 prot_P23786 [extracellular] + pmet_HMR_2761 [mitochondria] => CoA [mitochondria] + ocosatetraenoylcarnitine [mitochondria]
   Genes: CPT2

373. (reversible) (No2)
   0.0057438 prot_P23786 [extracellular] + pmet_HMR_2741_REV [mitochondria] => 10,13,16,19-docosatetraenoyl-CoA [mitochondria] + L-carnitine [mitochondria]
   Genes: CPT2

374. (No2)
   0.0057438 prot_P23786 [extracellular] + pmet_HMR_2741 [mitochondria] => 10,13,16,19-docosatetraenoylcarnitine [mitochondria] + CoA [mitochondria]
   Genes: CPT2

375. (reversible) (No2)
   0.0057438 prot_P23786 [extracellular] + pmet_HMR_2738_REV [mitochondria] => 13,16,19-docosatrienoyl-CoA [mitochondria] + L-carnitine [mitochondria]
   Genes: CPT2

376. (No2)
   0.0057438 prot_P23786 [extracellular] + pmet_HMR_2738 [mitochondria] => 13,16,19-docosatrienoylcarnitine [mitochondria] + CoA [mitochondria]
   Genes: CPT2

377. (reversible) (No2)
   0.0057438 prot_P23786 [extracellular] + pmet_HMR_2735_REV [mitochondria] => (11Z,14Z,17Z)-eicosatrienoyl-CoA [mitochondria] + L-carnitine [mitochondria]
   Genes: CPT2

378. (No2)
   0.0057438 prot_P23786 [extracellular] + pmet_HMR_2735 [mitochondria] => (11Z,14Z,17Z)-eicosatrienoylcarnitine [mitochondria] + CoA [mitochondria]
   Genes: CPT2

379. (reversible) (No2)
   0.0057438 prot_P23786 [extracellular] + pmet_HMR_2732_REV [mitochondria] => (4Z,7Z,10Z,13Z,16Z,19Z)-docosahexaenoyl-CoA [mitochondria] + L-carnitine [mitochondria]
   Genes: CPT2

380. (No2)
   0.0057438 prot_P23786 [extracellular] + pmet_HMR_2732 [mitochondria] => CoA [mitochondria] + docosahexaenoylcarnitine [mitochondria]
   Genes: CPT2

381. (reversible) (No2)
   0.0057438 prot_P23786 [extracellular] + pmet_HMR_2729_REV [mitochondria] => (7Z,10Z,13Z,16Z,19Z)-docosapentaenoyl-CoA [mitochondria] + L-carnitine [mitochondria]
   Genes: CPT2

382. (No2)
   0.0057438 prot_P23786 [extracellular] + pmet_HMR_2729 [mitochondria] => (7Z,10Z,13Z,16Z,19Z)-docosapentaenoylcarnitine [mitochondria] + CoA [mitochondria]
   Genes: CPT2

383. (reversible) (No2)
   0.0057438 prot_P23786 [extracellular] + pmet_HMR_2724_REV [mitochondria] => (5Z,8Z,11Z,14Z,17Z)-eicosapentaenoyl-CoA [mitochondria] + L-carnitine [mitochondria]
   Genes: CPT2

384. (No2)
   0.0057438 prot_P23786 [extracellular] + pmet_HMR_2724 [mitochondria] => (5Z,8Z,11Z,14Z,17Z)-eicosapentaenoylcarnitine [mitochondria] + CoA [mitochondria]
   Genes: CPT2

385. (reversible) (No2)
   0.0057438 prot_P23786 [extracellular] + pmet_HMR_2719_REV [mitochondria] => (8Z,11Z,14Z,17Z)-eicosatetraenoyl-CoA [mitochondria] + L-carnitine [mitochondria]
   Genes: CPT2

386. (No2)
   0.0057438 prot_P23786 [extracellular] + pmet_HMR_2719 [mitochondria] => (8Z,11Z,14Z,17Z)-eicosatetraenoylcarnitine [mitochondria] + CoA [mitochondria]
   Genes: CPT2

387. (reversible) (No2)
   0.0057438 prot_P23786 [extracellular] + pmet_HMR_2716_REV [mitochondria] => (6Z,9Z,12Z,15Z)-octadecatetraenoyl-CoA [mitochondria] + L-carnitine [mitochondria]
   Genes: CPT2

388. (No2)
   0.0057438 prot_P23786 [extracellular] + pmet_HMR_2716 [mitochondria] => (6Z,9Z,12Z,15Z)-octadecatetraenoylcarnitine [mitochondria] + CoA [mitochondria]
   Genes: CPT2

389. (reversible) (No2)
   0.0057438 prot_P23786 [extracellular] + pmet_HMR_2710_REV [mitochondria] => (11Z)-docosenoyl-CoA [mitochondria] + L-carnitine [mitochondria]
   Genes: CPT2

390. (No2)
   0.0057438 prot_P23786 [extracellular] + pmet_HMR_2710 [mitochondria] => CoA [mitochondria] + docosenoylcarnitine(11) [mitochondria]
   Genes: CPT2

391. (reversible) (No2)
   0.0057438 prot_P23786 [extracellular] + pmet_HMR_2707_REV [mitochondria] => (13Z)-docosenoyl-CoA [mitochondria] + L-carnitine [mitochondria]
   Genes: CPT2

392. (No2)
   0.0057438 prot_P23786 [extracellular] + pmet_HMR_2707 [mitochondria] => CoA [mitochondria] + docosenoylcarnitine [mitochondria]
   Genes: CPT2

393. (reversible) (No2)
   0.0057438 prot_P23786 [extracellular] + pmet_HMR_2697_REV [mitochondria] => (5Z,8Z,11Z)-eicosatrienoyl-CoA [mitochondria] + L-carnitine [mitochondria]
   Genes: CPT2

394. (No2)
   0.0057438 prot_P23786 [extracellular] + pmet_HMR_2697 [mitochondria] => (5Z,8Z,11Z)-eicosatrienoylcarnitine [mitochondria] + CoA [mitochondria]
   Genes: CPT2

395. (reversible) (No2)
   0.0057438 prot_P23786 [extracellular] + pmet_HMR_2692_REV [mitochondria] => (8Z,11Z)-eicosadienoyl-CoA [mitochondria] + L-carnitine [mitochondria]
   Genes: CPT2

396. (No2)
   0.0057438 prot_P23786 [extracellular] + pmet_HMR_2692 [mitochondria] => (8Z,11Z)-eicosadienoylcarnitine [mitochondria] + CoA [mitochondria]
   Genes: CPT2

397. (reversible) (No2)
   0.0057438 prot_P23786 [extracellular] + pmet_HMR_2689_REV [mitochondria] => 9-eicosenoyl-CoA [mitochondria] + L-carnitine [mitochondria]
   Genes: CPT2

398. (No2)
   0.0057438 prot_P23786 [extracellular] + pmet_HMR_2689 [mitochondria] => CoA [mitochondria] + eicosenoylcarnitine(11) [mitochondria]
   Genes: CPT2

399. (reversible) (No2)
   0.0057438 prot_P23786 [extracellular] + pmet_HMR_2686_REV [mitochondria] => (11Z)-eicosenoyl-CoA [mitochondria] + L-carnitine [mitochondria]
   Genes: CPT2

400. (No2)
   0.0057438 prot_P23786 [extracellular] + pmet_HMR_2686 [mitochondria] => CoA [mitochondria] + eicosenoylcarnitine(9) [mitochondria]
   Genes: CPT2

401. (reversible) (No2)
   0.0057438 prot_P23786 [extracellular] + pmet_HMR_2683_REV [mitochondria] => (13Z)-eicosenoyl-CoA [mitochondria] + L-carnitine [mitochondria]
   Genes: CPT2

402. (No2)
   0.0057438 prot_P23786 [extracellular] + pmet_HMR_2683 [mitochondria] => CoA [mitochondria] + eicosenoylcarnitine(7) [mitochondria]
   Genes: CPT2

403. (reversible) (No2)
   0.0057438 prot_P23786 [extracellular] + pmet_HMR_2674_REV [mitochondria] => (6Z,9Z)-octadecadienoyl-CoA [mitochondria] + L-carnitine [mitochondria]
   Genes: CPT2

404. (No2)
   0.0057438 prot_P23786 [extracellular] + pmet_HMR_2674 [mitochondria] => (6Z,9Z)-octadecadienoylcarnitine [mitochondria] + CoA [mitochondria]
   Genes: CPT2

405. (reversible) (No2)
   0.0057438 prot_P23786 [extracellular] + pmet_HMR_2671_REV [mitochondria] => (7Z)-octadecenoyl-CoA [mitochondria] + L-carnitine [mitochondria]
   Genes: CPT2

406. (No2)
   0.0057438 prot_P23786 [extracellular] + pmet_HMR_2671 [mitochondria] => CoA [mitochondria] + octadecenoylcarnitine(11) [mitochondria]
   Genes: CPT2

407. (reversible) (No2)
   0.0057438 prot_P23786 [extracellular] + pmet_HMR_2668_REV [mitochondria] => (9E)-octadecenoyl-CoA [mitochondria] + L-carnitine [mitochondria]
   Genes: CPT2

408. (No2)
   0.0057438 prot_P23786 [extracellular] + pmet_HMR_2668 [mitochondria] => (9E)-octadecenoylcarnitine [mitochondria] + CoA [mitochondria]
   Genes: CPT2

409. (reversible) (No2)
   0.0057438 prot_P23786 [extracellular] + pmet_HMR_2659_REV [mitochondria] => (13Z)-octadecenoyl-CoA [mitochondria] + L-carnitine [mitochondria]
   Genes: CPT2

410. (No2)
   0.0057438 prot_P23786 [extracellular] + pmet_HMR_2659 [mitochondria] => CoA [mitochondria] + octadecenoylcarnitine(5) [mitochondria]
   Genes: CPT2

411. (reversible) (No2)
   0.0057438 prot_P23786 [extracellular] + pmet_HMR_2653_REV [mitochondria] => 9-heptadecenoyl-CoA [mitochondria] + L-carnitine [mitochondria]
   Genes: CPT2

412. (No2)
   0.0057438 prot_P23786 [extracellular] + pmet_HMR_2653 [mitochondria] => CoA [mitochondria] + heptadecenoylcarnitine(8) [mitochondria]
   Genes: CPT2

413. (reversible) (No2)
   0.0057438 prot_P23786 [extracellular] + pmet_HMR_2622_REV [mitochondria] => 5-tetradecenoyl-CoA [mitochondria] + L-carnitine [mitochondria]
   Genes: CPT2

414. (No2)
   0.0057438 prot_P23786 [extracellular] + pmet_HMR_2622 [mitochondria] => CoA [mitochondria] + tetradecenoylcarnitine(9) [mitochondria]
   Genes: CPT2

415. (reversible) (No2)
   0.0057438 prot_P23786 [extracellular] + pmet_HMR_2618_REV [mitochondria] => (7Z)-tetradecenoyl-CoA [mitochondria] + L-carnitine [mitochondria]
   Genes: CPT2

416. (No2)
   0.0057438 prot_P23786 [extracellular] + pmet_HMR_2618 [mitochondria] => CoA [mitochondria] + tetradecenoylcarnitine(7) [mitochondria]
   Genes: CPT2

417. (reversible) (No2)
   0.0057438 prot_P23786 [extracellular] + pmet_HMR_2613_REV [mitochondria] => (9E)-tetradecenoyl-CoA [mitochondria] + L-carnitine [mitochondria]
   Genes: CPT2

418. (No2)
   0.0057438 prot_P23786 [extracellular] + pmet_HMR_2613 [mitochondria] => CoA [mitochondria] + tetradecenoylcarnitine(5) [mitochondria]
   Genes: CPT2

419. (arm)
   CoA + linoleic-carnitine => pmet_HMR_2745  (mitochondria)
   Genes: CRAT or CPT2

420. (No1)
   7.215e-06 prot_P43155 [extracellular] + pmet_HMR_2745 [mitochondria] => L-carnitine [mitochondria] + linoleoyl-CoA [mitochondria]
   Genes: CRAT

421. (No2)
   0.0057438 prot_P23786 [extracellular] + pmet_HMR_2745 [mitochondria] => L-carnitine [mitochondria] + linoleoyl-CoA [mitochondria]
   Genes: CPT2

422. (reversible) (No2)
   0.0057438 prot_P23786 [extracellular] + pmet_HMR_2650_REV [mitochondria] => (10Z)-heptadecenoyl-CoA [mitochondria] + L-carnitine [mitochondria]
   Genes: CPT2

423. (No2)
   0.0057438 prot_P23786 [extracellular] + pmet_HMR_2646 [mitochondria] => heptadecanoyl-CoA [mitochondria] + L-carnitine [mitochondria]
   Genes: CPT2

424. (reversible) (No2)
   0.0057438 prot_P23786 [extracellular] + pmet_HMR_2635_REV [mitochondria] => 7-hexadecenoyl-CoA [mitochondria] + L-carnitine [mitochondria]
   Genes: CPT2

425. (No2)
   0.0057438 prot_P23786 [extracellular] + pmet_HMR_2604 [mitochondria] => lauroyl-CoA [mitochondria] + L-carnitine [mitochondria]
   Genes: CPT2